Nitrogen cycle - Mycobacterium lacus
KEGG pathway mlj01310
Organism: Mycobacterium lacus (Prokaryotes > Bacteria > Actinomycetota > Mycobacterium)
Projected from a reference pathway through KEGG orthologs, so not all of it need apply to this organism.
Only part of this genome's gene assignments is listed here.
Class: Pathway map

Dissimilatory nitrate reduction, nitrate => ammonia (module M00530, complete in this genome):
Step 1: Nitrate => Nitrite. Nitrite + Acceptor + H2O <=> Nitrate + Reduced acceptor (R00798, EC 1.7.99.-). Catalysed by nitrate reductase / nitrite oxidoreductase, alpha subunit: narG (MLAC_07680), MLAC_07880; nitrate reductase / nitrite oxidoreductase, beta subunit: narH_1 (MLAC_07690), narH_2 (MLAC_07890); nitrate reductase gamma subunit: narI (MLAC_07710), MLAC_07910. Alternatively: Nitrate + Hydroquinone <=> Nitrite + Quinone + H2O (R09497, EC 1.7.5.1). Catalysed by nitrate reductase / nitrite oxidoreductase, alpha subunit: narG, MLAC_07880; nitrate reductase / nitrite oxidoreductase, beta subunit: narH_1, narH_2; nitrate reductase gamma subunit: narI, MLAC_07910.
Step 2: Nitrite => Ammonia. Ammonia + 3 NAD+ + 2 H2O <=> Nitrite + 3 NADH + 3 H+ (R00787, EC 1.7.1.15). Catalysed by nitrite reductase (NADH) large subunit: nirB (MLAC_39340); nitrite reductase (NADH) small subunit: nirD (MLAC_39330).

Modules complete in this genome:
Dissimilatory nitrate reduction, nitrate => ammonia (M00530)
